SRR9206144.asm1 (Gibbons-Lab/2021_microbiome_course_data): Glycine, serine and threonine metabolism
Organism: an organism or community that the file does not name
7 reactions and 10 genes.
The model file names no subsystems; reactions are grouped by the subsystem or pathway that their identifiers have in BiGG, VMH, KEGG or MetaCyc, so a group may be only a fragment of its pathway.

reaction | equation | compartment | EC | gene rule | PMID
CHOLD3 | Choline + Nicotinamide adenine dinucleotide phosphate -> Betaine aldehyde + H+ + Nicotinamide adenine dinucleotide phosphate - reduced | cytosol | - | k141_91_66 | -
Betaine-aldehyde dehydrogenase | Betaine aldehyde + H2O + Nicotinamide adenine dinucleotide -> Glycine betaine + 2 H+ + Nicotinamide adenine dinucleotide - reduced | cytosol | 1.2.1.8 | k141_41_13 | -
Glycine-cleavage complex | Glycine + H+ + Lipoylprotein S2X -> S Aminomethyldihydrolipoylprotein CH6NS2X + CO2 | cytosol | 1.4.4.2 | k141_123_99 or (k141_112_41 and k141_123_99) or (k141_123_99 and k141_127_75 and k141_26_56) | -
2-Oxobutanoate dehydrogenase, cytosolic | 2-Oxobutanoate + Coenzyme A + Nicotinamide adenine dinucleotide -> CO2 + Nicotinamide adenine dinucleotide - reduced + Propanoyl-CoA | cytosol | - | (k141_111_86 and k141_99_27) or (k141_127_75 and k141_99_27) | -
SERDA | L-Serine -> 2-aminoprop-2-enoate + H2O + H+ | cytosol | - | k141_77_19 | -
APDH | 2-aminoprop-2-enoate + H2O + H+ -> Ammonium + Pyruvate | cytosol | - | - | -
Serine racemase | L-Serine <-> D-Serine | cytosol | 5.1.1.10, 5.1.1.18 | k141_14_22 | -